Transport reactions in Homo sapiens (part 18 of 19)
Subsystem of blankName (MetNetComp/sbml2escher), a genome-scale metabolic model of Homo sapiens. It holds 4157 reactions and 563 genes.

- ATP [cytosol] + H2O [cytosol] + taurodehydrocholic acid [cytosol] → ADP [cytosol] + H+ [cytosol] + Pi [cytosol] + taurodehydrocholic acid [extracellular]. MAR10100, encoded by ABCB11 or ABCC3. PMID 17404808, 19498215.
- ATP [cytosol] + H2O [cytosol] + taurohyocholic acid [cytosol] → ADP [cytosol] + H+ [cytosol] + Pi [cytosol] + taurohyocholic acid [extracellular]. MAR10101, encoded by ABCB11 or ABCC3. PMID 17404808, 19498215.
- ATP [cytosol] + H2O [cytosol] + glycohyocholic acid [cytosol] → ADP [cytosol] + H+ [cytosol] + Pi [cytosol] + glycohyocholic acid [extracellular]. MAR10102, encoded by ABCB11 or ABCC3. PMID 17404808, 19498215.
- ATP [cytosol] + H2O [cytosol] + murideoxycholic acid [cytosol] → ADP [cytosol] + H+ [cytosol] + Pi [cytosol] + murideoxycholic acid [extracellular]. MAR10104, encoded by ABCB11 or ABCC3. PMID 17404808, 19498215.
- ATP [cytosol] + H2O [cytosol] + glycodehydrocholic acid [cytosol] → ADP [cytosol] + H+ [cytosol] + Pi [cytosol] + glycodehydrocholic acid [extracellular]. MAR10109, encoded by ABCB11 or ABCC3. PMID 17404808, 19498215.
- ATP [cytosol] + H2O [cytosol] + tauro-beta-muricholic acid [cytosol] → ADP [cytosol] + H+ [cytosol] + Pi [cytosol] + tauro-beta-muricholic acid [extracellular]. MAR10115, encoded by ABCB11 or ABCC3. PMID 17404808, 19498215.
- ATP [cytosol] + H2O [cytosol] + tauro-omega-muricholic acid [cytosol] → ADP [cytosol] + H+ [cytosol] + Pi [cytosol] + tauro-omega-muricholic acid [extracellular]. MAR10117, encoded by ABCB11 or ABCC3. PMID 17404808, 19498215.
- ATP [cytosol] + H2O [cytosol] + glycohyodeoxycholic acid [cytosol] → ADP [cytosol] + H+ [cytosol] + Pi [cytosol] + glycohyodeoxycholic acid [extracellular]. MAR10126, encoded by ABCB11 or ABCC3. PMID 17404808, 19498215.
- dAMP [cytosol] ⇌ dAMP [nucleus]. MAR13084, no gene assigned.
- RNA [nucleus] → RNA [cytosol]. MAR13086, encoded by NUP160 and TPR and NDC1 and NUP133 and NUP37 and SEH1L and NUP50 and AAAS and NUP188 and RAE1 and NUP93 and NUP88 and NUP98 and NUP107 and NUP155 and GLE1 and NUP43 and NUP153 and NUP85 and NUP214 and NUP210 and NUP42 and NUP54 and NUP58 and RANBP2 and AHCTF1 and NUP205 and SEC13 and DDX19B and NUP35 and POM121 and NUP62. PMID 25836925.
- MAM00185c [cytosol] ⇌ MAM00185m [mitochondria]. MAR20113, no gene assigned.
- AMP [cytosol] ⇌ AMP [peroxisome]. MAR20115, encoded by SLC25A17. PMID 22185573.
- ADP [cytosol] ⇌ ADP [peroxisome]. MAR20116, encoded by SLC25A17. PMID 22185573.
- CoA [peroxisome] + FMN [cytosol] ⇌ CoA [cytosol] + FMN [peroxisome]. MAR20118, encoded by SLC25A17. PMID 22185573.
- FAD [peroxisome] + FMN [cytosol] ⇌ FAD [cytosol] + FMN [peroxisome]. MAR20119, encoded by SLC25A17. PMID 22185573.
- FMN [cytosol] + NAD+ [peroxisome] ⇌ FMN [peroxisome] + NAD+ [cytosol]. MAR20120, encoded by SLC25A17. PMID 22185573.
- AMP [peroxisome] + FMN [cytosol] ⇌ AMP [cytosol] + FMN [peroxisome]. MAR20121, encoded by SLC25A17. PMID 22185573.
- ADP [peroxisome] + FMN [cytosol] ⇌ ADP [cytosol] + FMN [peroxisome]. MAR20122, encoded by SLC25A17. PMID 22185573.
- CoA [peroxisome] + FAD [cytosol] ⇌ CoA [cytosol] + FAD [peroxisome]. MAR20123, encoded by SLC25A17. PMID 22185573.
- FAD [cytosol] + NAD+ [peroxisome] ⇌ FAD [peroxisome] + NAD+ [cytosol]. MAR20124, encoded by SLC25A17. PMID 22185573.
- AMP [peroxisome] + FAD [cytosol] ⇌ AMP [cytosol] + FAD [peroxisome]. MAR20125, encoded by SLC25A17. PMID 22185573.
- ADP [peroxisome] + FAD [cytosol] ⇌ ADP [cytosol] + FAD [peroxisome]. MAR20126, encoded by SLC25A17. PMID 22185573.
- CoA [peroxisome] + NAD+ [cytosol] ⇌ CoA [cytosol] + NAD+ [peroxisome]. MAR20127, encoded by SLC25A17. PMID 22185573.
- AMP [peroxisome] + NAD+ [cytosol] ⇌ AMP [cytosol] + NAD+ [peroxisome]. MAR20128, encoded by SLC25A17. PMID 22185573.
- ADP [peroxisome] + NAD+ [cytosol] ⇌ ADP [cytosol] + NAD+ [peroxisome]. MAR20129, encoded by SLC25A17. PMID 22185573.
- AMP [cytosol] + CoA [peroxisome] ⇌ AMP [peroxisome] + CoA [cytosol]. MAR20130, encoded by SLC25A17. PMID 22185573.
- ADP [cytosol] + CoA [peroxisome] ⇌ ADP [peroxisome] + CoA [cytosol]. MAR20131, encoded by SLC25A17. PMID 22185573.
- GTP [cytosol] ⇌ GTP [mitochondria]. MAR20165, encoded by SLC25A36 or SLC25A33. PMID 25320081.
- (2R)-pristanic acid [cytosol] + ATP [cytosol] + H2O [cytosol] → (2R)-pristanic acid [extracellular] + ADP [cytosol] + H+ [cytosol] + Pi [cytosol]. Transport (ATP-Dependent) into Extracellular Space, no gene assigned. PMID 9831619, 5555776, 23104810.
- Ca2+ [cytosol] + 4 Li+ [extracellular] → Ca2+ [extracellular] + 4 Li+ [cytosol]. MAR09580, encoded by SLC8B1.
- Ca2+ [extracellular] + 4 Na+ [cytosol] + NH4+ [extracellular] ⇌ Ca2+ [cytosol] + 4 Na+ [extracellular] + NH4+ [cytosol]. Na+/Ca2+-NH4+ Antiport, encoded by SLC24A1 or SLC24A2. PMID 10484410, 10662833, 11294880, 12379639, 14770312, 9478004.
- ATP [cytosol] + 2 Ca2+ [cytosol] + H2O [cytosol] → ADP [cytosol] + 2 Ca2+ [extracellular] + H+ [cytosol] + Pi [cytosol]. MAR07629 (EC 3.6.3.8), encoded by ATP2C1 or ATP2B4 or ATP2C2 or ATP2B3 or ATP2B1 or ATP2A3 or ATP2B2 or ATP2A2 or ATP2A1.
- Ca2+ [cytosol] + H+ [extracellular] + homocarnosine [cytosol] ⇌ Ca2+ [extracellular] + H+ [cytosol] + homocarnosine [extracellular]. Transport of Homocarnosine, no gene assigned. PMID 24514908.
- Ca2+ [extracellular] ⇌ Ca2+ [cytosol]. Calcium (Ca+2) Transport via Diffusion (Extracellular to Cytosol), no gene assigned. PMID 21749716.
- Ca2+ [cytosol] + 3 Na+ [extracellular] → Ca2+ [extracellular] + 3 Na+ [cytosol]. MAR07630, encoded by SLC8A3 or SLC8A2 or SLC8A1.
- Ca2+ [cytosol] + K+ [cytosol] + 4 Na+ [extracellular] → Ca2+ [extracellular] + K+ [extracellular] + 4 Na+ [cytosol]. MAR07631, encoded by SLC24A1 or SLC24A4 or SLC24A2 or SLC24A3 or SLC24A5.
- Ca2+ [cytosol] + 4 Na+ [extracellular] + NH3 [cytosol] → Ca2+ [extracellular] + 4 Na+ [cytosol] + NH3 [extracellular]. MAR07632, encoded by SLC24A1 or SLC24A2.
- ATP [cytosol] + Ca2+ [cytosol] + H2O [cytosol] → ADP [cytosol] + Ca2+ [extracellular] + H+ [extracellular] + Pi [cytosol]. Ca ATPase (EC 3.6.3.6), encoded by ATP2B4 or ATP2B3 or ATP2B1 or ATP2B2. PMID 7876199, 8396145.
- guanidine [cytosol] ⇌ guanidine [extracellular]. MAR09581, encoded by SLC22A3 or SLC22A1.
- guanidine [extracellular] + H+ [extracellular] → guanidine [cytosol] + H+ [cytosol]. MAR09582, encoded by SLC47A1 or SLC47A2.
- metformin [cytosol] ⇌ metformin [extracellular]. MAR09583, encoded by SLC22A2 or SLC22A1.
- H+ [extracellular] + metformin [extracellular] → H+ [cytosol] + metformin [cytosol]. MAR09584, encoded by SLC47A1 or SLC47A2.
- cholesterol [cytosol] ⇌ cholesterol [extracellular]. MAR00018, encoded by NPC1L1.
- glycerol [cytosol] ⇌ glycerol [extracellular]. MAR00444, encoded by AQP7 or AQP3. PMID 9124577.
- glycerol [extracellular] + H2O [extracellular] ⇌ glycerol [cytosol] + H2O [cytosol]. Water And Glycerol Transport by Aqp, encoded by AQP9 or AQP10 or AQP7 or AQP3.
- glycerol [cytosol] ⇌ glycerol [mitochondria]. MAR00446, no gene assigned. PMID 9124577.
- ATP [cytosol] + H2O [cytosol] + PE-LD pool [cytosol] → ADP [cytosol] + H+ [cytosol] + PE-LD pool [extracellular] + Pi [cytosol]. MAR00469, no gene assigned. PMID 12663868, 16622704, 17404808.
- ATP [cytosol] + H2O [cytosol] + PE-LD pool [extracellular] → ADP [cytosol] + H+ [cytosol] + PE-LD pool [cytosol] + Pi [cytosol]. Phosphatidylethanolamine Flippase (EC 3.6.3.1), encoded by ABCB4 or ATP8A1 or ATP10A. PMID 10198212, 10856717, 11353404.
- PE-LD pool [cytosol] ⇌ PE-LD pool [mitochondria]. MAR08528, no gene assigned.
- PE-LD pool [cytosol] ⇌ PE-LD pool [Golgi apparatus]. MAR08527, no gene assigned.
- ATP [cytosol] + H2O [cytosol] + PE-LD pool [cytosol] → ADP [cytosol] + H+ [cytosol] + PE-LD pool [mitochondria] + Pi [cytosol]. Phosphatidylethanolamine Flippase (EC 3.6.3.1), encoded by ATP8A1 or ATP10A. PMID 10198212, 10856717, 11353404.
- PE-LD pool [extracellular] ⇌ PE-LD pool [cytosol]. Phosphatidylethanolamine Transport (EC 2.3.1.12), no gene assigned. PMID 11591435, 12814641, 15599942, 1679347, 7487879, 8188243.
- leukotriene E4 [cytosol] ⇌ leukotriene E4 [extracellular]. MAR01086, encoded by SLC22A10. PMID 12883891, 12856180, 11023036, 1554704, 18021224, 4553030, 793184, 8725559, 8781017, 12739169.
- ATP [endoplasmic reticulum] + cholesterol [endoplasmic reticulum] + H2O [endoplasmic reticulum] → ADP [endoplasmic reticulum] + cholesterol [cytosol] + H+ [endoplasmic reticulum] + Pi [endoplasmic reticulum]. MAR01910, no gene assigned. PMID 15209530.
- ATP [cytosol] + cholesterol [cytosol] + H2O [cytosol] → ADP [cytosol] + cholesterol [extracellular] + H+ [cytosol] + Pi [cytosol]. MAR01911, encoded by (ABCG5 and ABCG8) or ABCA1 or ABCG1. PMID 12663868, 16622704, 17404808.
- cholesterol + PAPS → cholesterol-sulfate + H+ + PAP in the cytosol. 3'-phosphoadenylyl-sulfate:cholesterol sulfotransferase (EC 2.8.2.2), encoded by SULT2B1 or SULT1A3.
- cholesterol-sulfate [cytosol] ⇌ cholesterol-sulfate [endoplasmic reticulum]. MAR07949, no gene assigned.
- cholesterol-sulfate [cytosol] → cholesterol-sulfate [extracellular]. Transport of Cholesterol Sulfate, Extracellular Space, within Lipoproteins, no gene assigned. PMID 10998465.
- cholesterol [cytosol] ⇌ cholesterol [mitochondria]. MAR01915, no gene assigned.
- cholesterol [lysosome] ⇌ cholesterol [mitochondria]. MAR05046, encoded by STARD3.
- cholesterol [endoplasmic reticulum] ⇌ cholesterol [mitochondria]. Cholesterol Intracellular Transport, no gene assigned. PMID 12370263, 12770731.
- cholesterol [cytosol] ⇌ cholesterol [lysosome]. MAR01917, encoded by HDLBP or NPC1.
- cholesterol [lysosome] ⇌ cholesterol [endoplasmic reticulum]. MAR05045, no gene assigned.
- cholesterol [cytosol] ⇌ cholesterol [endoplasmic reticulum]. MAR01530, no gene assigned.
- ATP [endoplasmic reticulum] + cholesterol [endoplasmic reticulum] + H2O [endoplasmic reticulum] → ADP [endoplasmic reticulum] + cholesterol [extracellular] + H+ [endoplasmic reticulum] + Pi [endoplasmic reticulum]. ATP-Binding Cassette (ABC) Tcdb:3.A.1.204.5, encoded by ABCG5 and ABCG8. PMID 15209530.
- cholesterol [cytosol] ⇌ cholesterol [Golgi apparatus]. MAR01916, encoded by HDLBP or NPC1.
- ATP [cytosol] + cholesterol [Golgi apparatus] + H2O [cytosol] → ADP [cytosol] + cholesterol [cytosol] + H+ [cytosol] + Pi [cytosol]. MAR08661, encoded by ABCA1.
- fructose [cytosol] ⇌ fructose [extracellular]. MAR04321, encoded by SLC2A9 or SLC2A11 or SLC2A8 or SLC2A5 or SLC2A2 or SLC2A7. PMID 12750891.
- fructose [extracellular] + Na+ [extracellular] → fructose [cytosol] + Na+ [cytosol]. MAR08872, encoded by SLC5A9.
- inositol [cytosol] ⇌ inositol [extracellular]. MAR04861, encoded by SLC2A13. PMID 10785372, 1313850, 1992775, 3085711, 7822436, 8240303.
- inositol [extracellular] + Na+ [extracellular] → inositol [cytosol] + Na+ [cytosol]. MAR08911, encoded by SLC5A3.
- inositol [cytosol] → inositol [endoplasmic reticulum]. MAR04860, no gene assigned. PMID 10785372, 1313850, 1992775, 3085711, 7822436, 8240303.
- inositol [extracellular] + 2 Na+ [extracellular] → inositol [cytosol] + 2 Na+ [cytosol]. MAR08912, encoded by SLC5A11 or SLC5A3.
- H+ [extracellular] + inositol [extracellular] → H+ [cytosol] + inositol [cytosol]. MAR09611, encoded by SLC2A13.
- ribose [cytosol] ⇌ ribose [extracellular]. MAR04958, no gene assigned. PMID 15234337.
- H+ [extracellular] + ribose [extracellular] → H+ [cytosol] + ribose [cytosol]. Ribose Transport in via Proton Symporter, no gene assigned. PMID 15234337.
- Na+ [extracellular] + thymidine [extracellular] → Na+ [cytosol] + thymidine [cytosol]. MAR04983, encoded by SLC28A1. PMID 12856181, 10772724.
- thymidine [cytosol] ⇌ thymidine [extracellular]. MAR05034, encoded by SLC29A1 or SLC29A2. PMID 12838422, 12006583, 14747464, 16595656, 17187757, 17279066, 7479738.
- 2 Na+ [extracellular] + thymidine [extracellular] → 2 Na+ [cytosol] + thymidine [cytosol]. MAR06356, encoded by SLC28A3. PMID 12856181.
- thymidine [cytosol] ⇌ thymidine [mitochondria]. MAR05033, encoded by SLC29A1. PMID 12838422, 12006583, 14747464, 16595656, 17187757, 17279066, 7479738.
- thymidine [cytosol] ⇌ thymidine [lysosome]. MAR07726, encoded by SLC29A3.
- H+ [extracellular] + thymidine [extracellular] ⇌ H+ [cytosol] + thymidine [cytosol]. Thymidine Transport in via Proton Symport Reversible, encoded by SLC28A3.
- nicotinate [cytosol] ⇌ nicotinate [extracellular]. MAR04989, no gene assigned. PMID 17928533.
- H+ [extracellular] + nicotinate [extracellular] → H+ [cytosol] + nicotinate [cytosol]. Transport of Nicotinate, encoded by SLC22A13. PMID 18411268, 15728713.
- Na+ [extracellular] + nicotinate [extracellular] ⇌ Na+ [cytosol] + nicotinate [cytosol]. Nicotinate Transport by Smct1, encoded by SLC5A8.
- creatine [cytosol] ⇌ creatine [extracellular]. MAR04992, encoded by SLC6A8. PMID 11165387, 12110547, 12145274, 15918910, 3896131, 9386672.
- creatine [extracellular] + 2 Na+ [extracellular] → creatine [cytosol] + 2 Na+ [cytosol]. MAR08429, encoded by SLC6A8.
- creatine [cytosol] → creatine [mitochondria]. MAR08428, no gene assigned.
- histamine [cytosol] ⇌ histamine [extracellular]. MAR04999, encoded by SLC22A2 or SLC22A3 or SLC22A1. PMID 12883891.
- histamine + SAM → H+ + SAH + N-methylhistamine in the extracellular. S-Adenosyl-L-Methionine:Histamine N-Tele-Methyltransferase, Extracellular, encoded by HNMT. PMID 12358773.
- cytidine [cytosol] ⇌ cytidine [extracellular]. MAR05003, encoded by SLC29A1 or SLC29A2. PMID 12838422, 12006583, 14747464, 16595656, 17187757, 17279066, 7479738.
- cytidine [extracellular] + Na+ [extracellular] → cytidine [cytosol] + Na+ [cytosol]. MAR05038, encoded by SLC28A1. PMID 12856181, 10772724.
- cytidine [cytosol] ⇌ cytidine [mitochondria]. MAR07723, encoded by SLC29A1.
- cytidine [cytosol] ⇌ cytidine [nucleus]. MAR08447, no gene assigned.
- cytidine [cytosol] ⇌ cytidine [lysosome]. MAR07722, encoded by SLC29A3.
- cytidine [extracellular] + H+ [extracellular] ⇌ cytidine [cytosol] + H+ [cytosol]. Cytidine Transport in via Proton Symport, Reversible, encoded by SLC28A3.
- cytidine [extracellular] + 2 Na+ [extracellular] → cytidine [cytosol] + 2 Na+ [cytosol]. MAR06361, encoded by SLC28A3. PMID 12856181.
- deoxyuridine [cytosol] ⇌ deoxyuridine [extracellular]. MAR05008, encoded by SLC29A1 or SLC29A2. PMID 12838422, 12006583, 14747464, 16595656, 17187757, 17279066, 7479738.
- deoxyuridine [extracellular] + Na+ [extracellular] → deoxyuridine [cytosol] + Na+ [cytosol]. MAR06352, encoded by SLC28A2 or SLC28A1 or SLC28A3. PMID 12856181, 10772724.
- deoxyuridine [cytosol] ⇌ deoxyuridine [nucleus]. MAR08868, no gene assigned.
- deoxyuridine [extracellular] + 2 Na+ [extracellular] → deoxyuridine [cytosol] + 2 Na+ [cytosol]. MAR06362, encoded by SLC28A3. PMID 12856181.
- spermine [cytosol] ⇌ spermine [extracellular]. MAR05013, encoded by SLC22A1. PMID 1526979.
- H+ [cytosol] + spermine [extracellular] ⇌ H+ [extracellular] + spermine [cytosol]. Spermine Transport via Proton Antiport, no gene assigned. PMID 21749716.
- spermine [cytosol] ⇌ spermine [peroxisome]. MAR06928, no gene assigned.
- ascorbate [extracellular] + Na+ [extracellular] → ascorbate [cytosol] + Na+ [cytosol]. MAR05021, encoded by SLC23A2 or SLC23A1. PMID 14977409.
- ascorbate [cytosol] ⇌ ascorbate [extracellular]. MAR08618, no gene assigned.
- ascorbate [extracellular] + 2 Na+ [extracellular] → ascorbate [cytosol] + 2 Na+ [cytosol]. MAR06275, encoded by SLC23A2 or SLC23A1. PMID 12845532.
- ascorbate [extracellular] + ATP [cytosol] + H2O [cytosol] + 2 Na+ [extracellular] → ADP [cytosol] + ascorbate [cytosol] + H+ [cytosol] + 2 Na+ [cytosol] + Pi [cytosol]. Transport of L-Ascorbate by Svct1 Or Svct2 Transporter, encoded by SLC23A2 or SLC23A1. PMID 18094143, 11396616, 17222174. https://doi.org/10.1258/000456306775141713 chapter 19, page 395-398
- uridine [cytosol] ⇌ uridine [extracellular]. MAR05035, encoded by SLC29A1 or SLC29A2. PMID 12838422, 12006583, 14747464, 16595656, 17187757, 17279066, 7479738.
- Na+ [extracellular] + uridine [extracellular] → Na+ [cytosol] + uridine [cytosol]. MAR06351, encoded by SLC28A2 or SLC28A1. PMID 12856181, 10772724.
- uridine [cytosol] ⇌ uridine [mitochondria]. MAR07719, encoded by SLC29A1.
- uridine [cytosol] ⇌ uridine [nucleus]. MAR08862, no gene assigned.
- uridine [cytosol] ⇌ uridine [lysosome]. MAR07718, encoded by SLC29A3.
- H+ [extracellular] + uridine [extracellular] ⇌ H+ [cytosol] + uridine [cytosol]. Uridine Transport in via Proton Symport Reversible, encoded by SLC28A3.
- 2 Na+ [extracellular] + uridine [extracellular] → 2 Na+ [cytosol] + uridine [cytosol]. MAR06358, encoded by SLC28A3. PMID 12856181.
- deoxyadenosine [extracellular] + Na+ [extracellular] → deoxyadenosine [cytosol] + Na+ [cytosol]. MAR05039, encoded by SLC28A1. PMID 12856181, 10772724.
- deoxyadenosine [cytosol] ⇌ deoxyadenosine [extracellular]. MAR06367, encoded by SLC29A1 or SLC29A2. PMID 12838422, 12006583, 14747464, 16595656, 17187757, 17279066, 7479738.
- deoxyadenosine [extracellular] + 2 Na+ [extracellular] → deoxyadenosine [cytosol] + 2 Na+ [cytosol]. MAR06363, encoded by SLC28A3. PMID 12856181.
- deoxycytidine [extracellular] + Na+ [extracellular] → deoxycytidine [cytosol] + Na+ [cytosol]. MAR05040, encoded by SLC28A1. PMID 12856181, 10772724.
- deoxycytidine [cytosol] ⇌ deoxycytidine [extracellular]. MAR06368, encoded by SLC29A1 or SLC29A2. PMID 12838422, 12006583, 14747464, 16595656, 17187757, 17279066, 7479738.
- deoxycytidine [extracellular] + 2 Na+ [extracellular] → deoxycytidine [cytosol] + 2 Na+ [cytosol]. MAR06364, encoded by SLC28A3. PMID 12856181.
- deoxycytidine [cytosol] ⇌ deoxycytidine [mitochondria]. MAR08475, encoded by SLC29A1 or SLC29A2. PMID 12838422, 12006583, 14747464, 16595656, 17187757, 17279066, 7479738.
- deoxycytidine [cytosol] ⇌ deoxycytidine [nucleus]. MAR08476, encoded by SLC29A1 or SLC29A2. PMID 12838422, 12006583, 14747464, 16595656, 17187757, 17279066, 7479738.
- deoxyguanosine [extracellular] + Na+ [extracellular] → deoxyguanosine [cytosol] + Na+ [cytosol]. MAR05041, encoded by SLC28A2. PMID 12856181, 10772724.
- deoxyguanosine [cytosol] ⇌ deoxyguanosine [extracellular]. MAR06366, encoded by SLC29A1 or SLC29A2. PMID 12838422, 12006583, 14747464, 16595656, 17187757, 17279066, 7479738.
- deoxyguanosine [extracellular] + 2 Na+ [extracellular] → deoxyguanosine [cytosol] + 2 Na+ [cytosol]. MAR06359, encoded by SLC28A3. PMID 12856181.
- deoxyguanosine [cytosol] → deoxyguanosine [mitochondria]. MAR04997, encoded by SLC29A1 or SLC29A2. PMID 12006583, 16595656, 17187757, 3566277.
- Fe2+ [extracellular] + H+ [extracellular] → Fe2+ [cytosol] + H+ [cytosol]. MAR05987, encoded by SLC11A1 or SLC11A2 or SLC40A1. PMID 14530970.
- Fe2+ [cytosol] → Fe2+ [extracellular]. MAR09197, encoded by SLC40A1.
- Fe2+ [cytosol] → Fe2+ [mitochondria]. MAR05420, encoded by SLC25A37 or SLC25A28.
- Fe2+ [cytosol] + H+ [inner mitochondria] → Fe2+ [mitochondria] + H+ [mitochondria]. Transport of Iron (Fe2+), Mitochondrial, no gene assigned. PMID 10383398, 12755454.
- H+ [extracellular] + zinc [extracellular] → H+ [cytosol] + zinc [cytosol]. MAR05989, encoded by SLC7A6 or SLC39A14 or SLC11A2 or SLC39A8 or SLC39A5 or SLC39A6 or SLC39A3 or SLC39A1 or SLC39A4 or SLC39A2 or SLC39A10. PMID 14530970.
- zinc [cytosol] → zinc [extracellular]. MAR06370, encoded by SLC30A1. PMID 12748859.
- zinc [cytosol] → zinc [Golgi apparatus]. MAR09199, encoded by SLC30A6 or SLC30A7.
- zinc [cytosol] ⇌ zinc [endoplasmic reticulum]. MAR09200, encoded by SLC39A7.
- H+ [extracellular] + thiamin [extracellular] → H+ [cytosol] + thiamin [cytosol]. MAR06059, encoded by SLC19A2 or SLC19A3. PMID 14770311.
- thiamin [cytosol] + H+ [inner mitochondria] → H+ [mitochondria] + thiamin [mitochondria]. Thiamine Transport in via Proton Symport, Mitochondrial (EC 2.3.1.21), no gene assigned. PMID 12014993.
- ATP [cytosol] + H2O [cytosol] + thiamin [cytosol] → ADP [cytosol] + H+ [cytosol] + Pi [cytosol] + thiamin [extracellular]. Transport of Thiamine, no gene assigned. PMID 10964259, 8254515. https://doi.org/10.1258/000456306775141713 chapter 11, page 275
- thiamin [extracellular] ⇌ thiamin [cytosol]. Thiamine Transprot (Passive - Red Blood Cell), no gene assigned. PMID 21749716.
- H+ [cytosol] + thiamin [extracellular] ⇌ H+ [extracellular] + thiamin [cytosol]. Thiamine Transport in via Proton Antiport, encoded by SLC19A2 or SLC19A3.
- noradrenaline [cytosol] ⇌ noradrenaline [extracellular]. MAR06241, encoded by SLC22A2 or SLC22A3 or SLC29A4 or SLC22A1. PMID 12883891.
- 2 Na+ [extracellular] + noradrenaline [extracellular] → 2 Na+ [cytosol] + noradrenaline [cytosol]. MAR06242, encoded by SLC6A2 or SLC6A3.
- 2 ATP [cytosol] + 2 H2O [cytosol] + 3 noradrenaline [cytosol] → 2 ADP [cytosol] + 2 H+ [cytosol] + 3 noradrenaline [extracellular] + 2 Pi [cytosol]. MAR07637, encoded by SLC18A1 or SLC18A2.
- Na+ [extracellular] + noradrenaline [extracellular] → Na+ [cytosol] + noradrenaline [cytosol]. MAR09615, encoded by SLC6A2 or SLC6A3.
- ATP [cytosol] + H2O [cytosol] + noradrenaline [cytosol] → ADP [cytosol] + H+ [cytosol] + noradrenaline [extracellular] + Pi [cytosol]. Secretion of Noradrenaline  via Secretory Vesicle (ATP Driven) (EC 2.7.7.18), encoded by SLC18A1 or SLC18A2. PMID 12827358, 15383652.
- serotonin [cytosol] ⇌ serotonin [extracellular]. MAR06243, encoded by SLC22A2 or SLC22A3 or SLC29A4 or SLC22A1. PMID 12883891.
- 2 K+ [cytosol] + 2 Na+ [extracellular] + serotonin [extracellular] → 2 K+ [extracellular] + 2 Na+ [cytosol] + serotonin [cytosol]. MAR06244, encoded by SLC6A4.
- H+ [extracellular] + serotonin [extracellular] ⇌ H+ [cytosol] + serotonin [cytosol]. Serotonin Transport by Ent4, encoded by SLC29A4.
- Na+ [extracellular] + serotonin [extracellular] → Na+ [cytosol] + serotonin [cytosol]. MAR09612, no gene assigned.
- LTD4 [cytosol] ⇌ LTD4 [extracellular]. MAR06251, no gene assigned. PMID 12883891, 12856180, 11023036, 1554704, 18021224, 4553030, 793184, 8725559, 8781017, 12739169.
- thromboxane B2 [cytosol] ⇌ thromboxane B2 [extracellular]. MAR06253, encoded by SLC22A10. PMID 12883891, 12856180, 11023036, 1554704, 18021224, 4553030, 793184, 8725559, 8781017, 12739169.
- leukotriene A4 [cytosol] ⇌ leukotriene A4 [extracellular]. MAR06254, encoded by SLC22A10. PMID 12883891, 12856180, 11023036, 1554704, 18021224, 4553030, 793184, 8725559, 8781017, 12739169.
- leukotriene B4 [cytosol] ⇌ leukotriene B4 [extracellular]. MAR06255, encoded by SLC22A10. PMID 12883891, 12856180, 11023036, 1554704, 18021224, 4553030, 793184, 8725559, 8781017, 12739169.
- leukotriene F4 [cytosol] ⇌ leukotriene F4 [extracellular]. MAR06256, encoded by SLC22A10. PMID 12883891, 12856180, 11023036, 1554704, 18021224, 4553030, 793184, 8725559, 8781017, 12739169.
- reverse triiodthyronine [cytosol] ⇌ reverse triiodthyronine [extracellular]. MAR06257, encoded by SLCO4A1 or SLCO1B1 or SLCO1C1. PMID 12883891, 12856180, 11023036, 1554704, 18021224, 4553030, 793184, 8725559, 8781017, 12739169.
- prostaglandin A1 [cytosol] ⇌ prostaglandin A1 [extracellular]. MAR06259, encoded by SLC22A10. PMID 12883891, 12856180, 11023036, 1554704, 18021224, 4553030, 793184, 8725559, 8781017, 12739169.
- prostaglandin B1 [cytosol] ⇌ prostaglandin B1 [extracellular]. MAR06261, encoded by SLC22A10. PMID 12883891, 12856180, 11023036, 1554704, 18021224, 4553030, 793184, 8725559, 8781017, 12739169.
- prostaglandin B2 [cytosol] ⇌ prostaglandin B2 [extracellular]. MAR06262, encoded by SLC22A10. PMID 12883891, 12856180, 11023036, 1554704, 18021224, 4553030, 793184, 8725559, 8781017, 12739169.
- prostaglandin C1 [cytosol] ⇌ prostaglandin C1 [extracellular]. MAR06263, encoded by SLC22A10. PMID 12883891, 12856180, 11023036, 1554704, 18021224, 4553030, 793184, 8725559, 8781017, 12739169.
- prostaglandin C2 [cytosol] ⇌ prostaglandin C2 [extracellular]. MAR06264, encoded by SLC22A10. PMID 12883891, 12856180, 11023036, 1554704, 18021224, 4553030, 793184, 8725559, 8781017, 12739169.
- prostaglandin D1 [cytosol] ⇌ prostaglandin D1 [extracellular]. MAR06265, encoded by SLC22A10. PMID 12883891, 12856180, 11023036, 1554704, 18021224, 4553030, 793184, 8725559, 8781017, 12739169.
- deoxyinosine [extracellular] + Na+ [extracellular] → deoxyinosine [cytosol] + Na+ [cytosol]. MAR06354, encoded by SLC28A2 or SLC28A3. PMID 12856181, 10772724.
- deoxyinosine [cytosol] → deoxyinosine [extracellular]. MAR06369, encoded by SLC29A1 or SLC29A2. PMID 12838422, 12006583, 14747464, 16595656, 17187757, 17279066, 7479738.
- deoxyinosine [extracellular] + 2 Na+ [extracellular] → deoxyinosine [cytosol] + 2 Na+ [cytosol]. MAR06365, encoded by SLC28A3. PMID 12856181.
- ATP [cytosol] + H2O [cytosol] + sulfotaurolithocholate [cytosol] → ADP [cytosol] + H+ [cytosol] + Pi [cytosol] + sulfotaurolithocholate [extracellular]. MAR06392, encoded by ABCC1. PMID 17404808.
- Na+ [extracellular] + sulfotaurolithocholate [extracellular] → Na+ [cytosol] + sulfotaurolithocholate [cytosol]. MAR09621, encoded by SLC10A6.
- nitrite [cytosol] ⇌ nitrite [extracellular]. MAR06991, no gene assigned.
- H+ [extracellular] + nitrite [extracellular] ⇌ H+ [cytosol] + nitrite [cytosol]. Nitrite Dioxide Transport, Assumed Diffusion, no gene assigned.
- 2 ATP [cytosol] + 2 H2O [cytosol] + 3 histamine [cytosol] → 2 ADP [cytosol] + 2 H+ [cytosol] + 3 histamine [extracellular] + 2 Pi [cytosol]. MAR07633, encoded by SLC18A1 or SLC18A2.
- D-aspartate [extracellular] + H+ [extracellular] + K+ [cytosol] + 3 Na+ [extracellular] → D-aspartate [cytosol] + H+ [cytosol] + K+ [extracellular] + 3 Na+ [cytosol]. MAR07639, encoded by SLC1A3 or SLC1A6 or SLC1A1 or SLC1A2 or SLC1A7.
- D-aspartate [cytosol] ⇌ D-aspartate [peroxisome]. MAR07640, no gene assigned.
- D-aspartate [cytosol] ⇌ D-aspartate [extracellular]. D-Aspartate Transport, Extracellular, no gene assigned. D-aspartate may exit by diffusion or require specific transporters.
- biotin [extracellular] + H+ [extracellular] → biotin [cytosol] + H+ [cytosol]. MAR07666, encoded by SLC16A1.
- biotin [cytosol] ⇌ biotin [nucleus]. MAR07665, no gene assigned.
- biotin [cytosol] + H+ [cytosol] ⇌ H+ [mitochondria] + biotin [mitochondria]. Biotin Reversible Transport via Proton Symport, Mitochondria (EC 3.5.1.12), encoded by SLC16A1. PMID 12949353, 15121743, 16011464.
- biotin [cytosol] → biotin [extracellular]. Release of Biotin Across the Basolatral Membrane, no gene assigned. PMID 1953660, 21749321. https://doi.org/10.1258/000456306775141713 chapter 16, page 339-340
- ATP [cytosol] + biotin [extracellular] + H2O [cytosol] + 2 Na+ [extracellular] → ADP [cytosol] + biotin [cytosol] + H+ [cytosol] + 2 Na+ [cytosol] + Pi [cytosol]. MAR07667, encoded by SLC5A6.
- biotin [extracellular] + 2 Na+ [extracellular] → biotin [cytosol] + 2 Na+ [cytosol]. MAR09609, encoded by SLC5A6.
- ATP [cytosol] + biotin [extracellular] + H2O [cytosol] + Na+ [extracellular] → ADP [cytosol] + biotin [cytosol] + H+ [cytosol] + Na+ [cytosol] + Pi [cytosol]. Biotin Transport via Sodium Symport, encoded by SLC5A6. PMID 10329687, 10334869, 12646417, 15561972, 9516450.
- biotin [extracellular] + H+ [cytosol] → biotin [cytosol] + H+ [extracellular]. Biotin Uptake (Antiport), encoded by SLC19A3. PMID 14770311, 15623830.
- vitamin D3 [cytosol] → vitamin D3 [extracellular]. MAR08015, no gene assigned.
- acetone [extracellular] + H+ [extracellular] → acetone [cytosol] + H+ [cytosol]. MAR08364, encoded by SLC16A7 or SLC16A3 or SLC16A1.
- acetone [cytosol] + H+ [inner mitochondria] → acetone [mitochondria] + H+ [mitochondria]. MAR08365, encoded by SLC16A1.
- acetone [mitochondria] → acetone [extracellular]. Free Diffusion, no gene assigned. PMID 4358819.
- 2 ATP [cytosol] + 2 H2O [cytosol] + 3 L-metanephrine [cytosol] → 2 ADP [cytosol] + 2 H+ [cytosol] + 3 L-metanephrine [extracellular] + 2 Pi [cytosol]. MAR08922, no gene assigned.
- L-metanephrine [extracellular] ⇌ L-metanephrine [cytosol]. Transport of Metanephrine, no gene assigned. PMID 24870542.
- ATP [cytosol] + H2O [cytosol] + L-metanephrine [cytosol] → ADP [cytosol] + H+ [cytosol] + L-metanephrine [extracellular] + Pi [cytosol]. Metanephrine Secretion via Secretory Vesicle (ATP Driven) (EC 1.1.1.37), no gene assigned.
- ATP [cytosol] + H2O [cytosol] + phylloquinone [extracellular] → ADP [cytosol] + H+ [cytosol] + phylloquinone [cytosol] + Pi [cytosol]. MAR08923, no gene assigned.
- phylloquinone [cytosol] → phylloquinone [extracellular]. Transport of Vitamin K into Lymph, no gene assigned. PMID 18841274.
- D-proline [extracellular] + H+ [extracellular] → D-proline [cytosol] + H+ [cytosol]. MAR08929, encoded by SLC36A1.
- D-proline [cytosol] + H+ [cytosol] ⇌ D-proline [lysosome] + H+ [lysosome]. MAR08928, encoded by SLC36A1.
- D-proline [cytosol] ⇌ D-proline [extracellular]. D-Proline Transport, Extracellular, no gene assigned. added during gap-filling. Diffusion into the blood is assumed.
- etiocholanolone [cytosol] ⇌ etiocholanolone [extracellular]. MAR09178, no gene assigned.
- D-ornithine [cytosol] ⇌ D-ornithine [extracellular]. MAR09180, no gene assigned.
- D-ornithine [cytosol] + H+ [extracellular] ⇌ D-ornithine [extracellular] + H+ [cytosol]. Transport of Ornithine, Extracellular Space, no gene assigned. PMID 12807890.
- creatinine [cytosol] ⇌ creatinine [extracellular]. MAR09195, encoded by SLC22A2.
- creatinine [extracellular] + H+ [extracellular] → creatinine [cytosol] + H+ [cytosol]. MAR09619, encoded by SLC47A1 or SLC47A2.
- vitamin D3 [cytosol] + H+ [inner mitochondria] → H+ [mitochondria] + vitamin D3 [mitochondria]. MAR02116, encoded by FOSL1.
- vitamin D3 [mitochondria] ⇌ vitamin D3 [cytosol]. Vitamin D3 Transport from Mitochondria, no gene assigned.
- calcitriol [cytosol] ⇌ calcitriol [mitochondria]. MAR02127, no gene assigned.
- calcitriol + H+ + NADPH + O2 → calcitetrol + H2O + NADP+ in the mitochondria. calcitriol,adrenodoxin:oxygen oxidoreductase (24-hydroxylating) (EC 1.14.13.126), encoded by CYP24A1.
- 5-aminolevulinate [cytosol] ⇌ 5-aminolevulinate [mitochondria]. MAR04743, no gene assigned.
- leukotriene B4 [cytosol] ⇌ leukotriene B4 [peroxisome]. MAR01104, no gene assigned.
- leukotriene E4 [cytosol] → leukotriene E4 [peroxisome]. MAR01286, no gene assigned.
- D-ornithine [cytosol] ⇌ D-ornithine [peroxisome]. MAR09179, no gene assigned.
- D-ornithine [peroxisome] + H+ [cytosol] ⇌ D-ornithine [cytosol] + H+ [peroxisome]. Transport of Ornithine, Peroxisomal, no gene assigned. PMID 12807890.
- leukotriene E4 [cytosol] ⇌ leukotriene E4 [nucleus]. MAR01089, no gene assigned.
- leukotriene A4 [cytosol] ⇌ leukotriene A4 [nucleus]. MAR01094, no gene assigned.
- N-acetylneuraminate [cytosol] ⇌ N-acetylneuraminate [nucleus]. MAR05424, no gene assigned.
- H+ [cytosol] + N-acetylneuraminate [cytosol] ⇌ H+ [lysosome] + N-acetylneuraminate [lysosome]. MAR07196, encoded by SLC17A5.
- thromboxane B2 [cytosol] ⇌ thromboxane B2 [endoplasmic reticulum]. Transport of Thromboxane B2, no gene assigned.
- 7alpha-hydroxycholest-4-en-3-one [cytosol] ⇌ 7alpha-hydroxycholest-4-en-3-one [endoplasmic reticulum]. MAR01672, no gene assigned. PMID 12543708.
- 7alpha-hydroxycholest-4-en-3-one [endoplasmic reticulum] + ATP [endoplasmic reticulum] + H2O [endoplasmic reticulum] → 7alpha-hydroxycholest-4-en-3-one [cytosol] + ADP [endoplasmic reticulum] + H+ [endoplasmic reticulum] + Pi [endoplasmic reticulum]. Active Transport, no gene assigned. PMID 12543708.
- 7alpha-hydroxycholest-4-en-3-one [cytosol] + ATP [cytosol] + H2O [cytosol] → ADP [cytosol] + H+ [cytosol] + Pi [cytosol] + 7alpha-hydroxycholest-4-en-3-one [extracellular]. Transport of 7Alpha-Hydroxycholest-4-En-3-One, Active Transport, encoded by ABCB11 or ABCC3 or ABCC11. PMID 19498215.
- 7alpha-hydroxycholest-4-en-3-one [cytosol] + Na+ [cytosol] ⇌ Na+ [extracellular] + 7alpha-hydroxycholest-4-en-3-one [extracellular]. Transport of 7Alpha-Hydroxycholest-4-En-3-One, Sodium Symport, encoded by SLC10A1. PMID 19498215.
- LTD4 [cytosol] ⇌ LTD4 [endoplasmic reticulum]. MAR08553, no gene assigned.
- leukotriene A4 [cytosol] ⇌ leukotriene A4 [endoplasmic reticulum]. MAR08914, no gene assigned.
- leukotriene B4 [cytosol] ⇌ leukotriene B4 [endoplasmic reticulum]. MAR08915, no gene assigned.
- etiocholanolone [cytosol] ⇌ etiocholanolone [endoplasmic reticulum]. MAR09177, no gene assigned.
- ATP [cytosol] + etiocholanolone [endoplasmic reticulum] + H2O [cytosol] → ADP [cytosol] + etiocholanolone [cytosol] + H+ [cytosol] + Pi [cytosol]. Transport of 3Alpha-Hydroxy-5Beta-Androstan-17-One, Endoplasmatic Reticulum, no gene assigned. PMID 15290871.
- ATP [cytosol] + etiocholanolone [cytosol] + H2O [cytosol] → ADP [cytosol] + etiocholanolone [extracellular] + H+ [cytosol] + Pi [cytosol]. Transport of 3Alpha-Hydroxy-5Beta-Androstan-17-One, Extracellular, encoded by ABCB1. PMID 15290871.
- ATP [cytosol] + H2O [cytosol] + histamine [cytosol] → ADP [cytosol] + H+ [cytosol] + histamine [extracellular] + Pi [cytosol]. Histamine Secretion via Secretory Vesicle (ATP Driven) (EC 2.7.1.1), encoded by SLC18A1 or SLC18A2. PMID 12827358, 15383652.
- Pristanoyl Coenzyme A [peroxisome] ⇌ Pristanoyl Coenzyme A [cytosol]. Transport of Pristanoyl Coenzyme A, Peroxisomal, no gene assigned.
- ATP [cytosol] + H2O [cytosol] + Pristanoyl Coenzyme A [cytosol] → ADP [cytosol] + H+ [cytosol] + Pi [cytosol] + Pristanoyl Coenzyme A [peroxisome]. Transport of Pristanoylcoa from Cytosol to Peroxisomes., encoded by ABCD3. PMID 11356164.
- PS-LD pool [cytosol] ⇌ PS-LD pool [Golgi apparatus]. Phosphatidylserine Scramblase, no gene assigned. PMID 10856717.
- ATP [cytosol] + H2O [cytosol] + PS-LD pool [extracellular] → ADP [cytosol] + H+ [cytosol] + Pi [cytosol] + PS-LD pool [cytosol]. Phosphatidylserine Flippase, encoded by ATP8A1 or ATP10A. PMID 10198212, 10856717, 11353404.
- ATP [cytosol] + H2O [cytosol] + PS-LD pool [cytosol] → ADP [cytosol] + H+ [cytosol] + Pi [cytosol] + PS-LD pool [mitochondria]. Phosphatidylserine Flippase, encoded by ATP8A1 or ATP10A. PMID 10198212, 10856717, 11353404.
- PS-LD pool [extracellular] ⇌ PS-LD pool [cytosol]. Transport of Phosphatidylserine (EC 2.7.8.8), no gene assigned.
- ATP [cytosol] + H2O [cytosol] + PS-LD pool [cytosol] → ADP [cytosol] + H+ [cytosol] + Pi [cytosol] + PS-LD pool [extracellular]. Phosphatidylserine Transport by ABCa1, encoded by ABCA1.
- cobamide-coenzyme [cytosol] → cobamide-coenzyme [extracellular]. Release of B12 by SIMPle Diffusion, no gene assigned. https://books.google.se/books/about/Advanced_Nutrition_and_Human_Metabolism.html?id=6CBrPX8oIX8C Sareen S. Gropper, Jack L. Smith, James L. Groff (2009) Advanced nutrition and human metabolism, Wadsworth cengage learning, 5th edition, page 359-360.
- cobamide-coenzyme [extracellular] → cobamide-coenzyme [cytosol]. Transport of Adenosylcobalamin into the Intestine, encoded by CUBN and CBLIF and AMN. PMID 19832808. Janos Zempleni, Robert B. Rucker, Donald B. McCormick, John W. Suttie (2007) Handbook of vitamins, CRC press, chapter 13, page 418-422
- H+ [extracellular] + Glycylproline [extracellular] → H+ [cytosol] + Glycylproline [cytosol]. Transport of Glycylproline by the Apical Pept1 Amino Acid Transporters, encoded by SLC15A1. PMID 7858848, 14965252, 14977407, 10330047.
- Glycylproline [cytosol] ⇌ Glycylproline [extracellular]. Transport of Glycylproline, no gene assigned. PMID 24870542.
- H+ [extracellular] + Leucylleucine [extracellular] → H+ [cytosol] + Leucylleucine [cytosol]. Transport of Leucylleucine by the Apical Pept1 Amino Acid Transporters, encoded by SLC15A1. PMID 7858848, 14965252, 14977407, 10330047.
- Leucylleucine [cytosol] ⇌ Leucylleucine [extracellular]. Transport of Leucylleucine, Reversible, no gene assigned. PMID 24870542.
- H+ [extracellular] + L-Prolinylglycine [extracellular] → H+ [cytosol] + L-Prolinylglycine [cytosol]. Transport of Prolylglycine by the Apical Pept1 Amino Acid Transporters, encoded by SLC15A1. PMID 7858848, 14965252, 14977407, 10330047.
- L-Prolinylglycine [cytosol] ⇌ L-Prolinylglycine [extracellular]. Transport of Prolylglycine, no gene assigned. PMID 24870542.
- calcitriol [cytosol] → calcitriol [nucleus]. Tanslocation of 1-Alpha, 25-Dihydroxyvitamin D3 to Nucleus, no gene assigned. PMID 16374421.
- ATP [cytosol] + H2O [cytosol] + retinal [extracellular] → ADP [cytosol] + H+ [cytosol] + Pi [cytosol] + retinal [cytosol]. Vitamin Transport by ABCa4, encoded by ABCA4.
- retinal [cytosol] ⇌ retinal [extracellular]. Transport of Retinal, no gene assigned. PMID 24870542.
- (6Z,9Z)-octadecadienoylcarnitine [cytosol] + Na+ [cytosol] → Na+ [extracellular] + (6Z,9Z)-octadecadienoylcarnitine [extracellular]. Transport of 6Z,9Z-Octadecadienoylcarnitine, encoded by SLC22A5.
- (6Z,9Z)-octadecadienoylcarnitine [extracellular] ⇌ (6Z,9Z)-octadecadienoylcarnitine [cytosol]. Transport of 6Z,9Z-Octadecadienoylcarnitine, no gene assigned.
- Na+ [cytosol] + octadecenoylcarnitine(5) [cytosol] → Na+ [extracellular] + octadecenoylcarnitine(5) [extracellular]. Transport of L-Oleoylcarnitine, encoded by SLC22A5.
- octadecenoylcarnitine(5) [extracellular] ⇌ octadecenoylcarnitine(5) [cytosol]. Transport of L-Oleoylcarnitine, no gene assigned.
- Na+ [cytosol] + stearoylcarnitine [cytosol] → Na+ [extracellular] + stearoylcarnitine [extracellular]. Transport of O-Octadecanoyl-R-Carnitine, encoded by SLC22A5.